Sphingolipid metabolism in Escherichia coli O10K5LH4 str ATCC 23506
Subsystem of AGORA2 Escherichia coli O10K5LH4 str ATCC 23506, a genome-scale metabolic model of Escherichia coli O10K5LH4 str ATCC 23506, version 2.01. It holds 13 reactions and 8 genes.

reaction | equation | compartment | EC | gene rule | PMID
AGAGGCERH: N-Acetyl-D-galactosaminyl-(N-acetylneuraminyl)-D-galactosyl-D-glucosylceramide Hydrolase | N-Acetyl-D-galactosaminyl-1,4-beta-N-acetylneuraminyl-2,3-alpha-D- galactosyl-1,4-beta-D-glucosylceramide + H2O ⇌ N-acetylneuraminate + GA2 | cytosol | - | WP_000871512.1 | -
DGALGCH: (N-Acetylneuraminyl)-D-galactosyl-D-glucosylceramide hydrolase | beta-D-Galactosyl-1,4-beta-D-glucosylceramide + N-acetylneuraminate ⇌ alpha-N-acetylneuraminosyl-(2->3)-beta-D-galactosyl-(1->4)-beta-D-glucosylceramide(1-) + H2O | cytosol | - | WP_000871512.1 | -
BGBGCGH: beta-D-Galactosyl-1,4-beta-D-glucosylceramide galactohydrolase | beta-D-Galactosyl-1,4-beta-D-glucosylceramide + H2O ⇌ D-Galactose + D-glucosyl-N-acylsphingosine | cytosol | - | WP_000177906.1 or ECK5_RS22480 | -
BGSLGCGH: beta-D-Galactosyl-1,4-beta-D-glucosylceramide galactohydrolase | beta-D-Galactosyl-1,4-beta-D-glucosylceramide + H2O ⇌ beta D-Galactose + D-glucosyl-N-acylsphingosine | cytosol | - | ECK5_RS22480 or WP_000177906.1 | -
HMR_0767: Phosphatidate Phosphatase | ceramide 1-phosphate(2-) + H2O → N-acylsphingosine + phosphate | cytosol | 3.1.3.4 | WP_001336489.1 | -
SMS: Sphingomyelin Synthase (Homo Sapiens) | N-acylsphingosine + Phosphatidylcholine → diglyceride + sphingomyelin betaine | cytosol | - | WP_000461657.1 | -
HMR_0795: Sphingomyelin Phosphodiesterase | H2O + sphingomyelin betaine → choline phosphate(1-) + N-acylsphingosine + H+ | cytosol | 3.1.4.12 | ECK5_RS13260 | -
r0789: S-Adenosyl-L-Methionine:Phosphodimethylethanolamine N-Methyltransferase | Phosphodimethylethanolamine + S-Adenosyl-L-methionine ⇌ S-Adenosyl-L-homocysteine + choline phosphate(1-) | cytosol | 2.1.1.103 | WP_000138997.1 | -
r0788: S-Adenosyl-L-Methionine:Methylethanolamine Phosphate N-Methyltransferase | N-methylethanolaminium phosphate(1-) + S-Adenosyl-L-methionine ⇌ Phosphodimethylethanolamine + S-Adenosyl-L-homocysteine + 2 H+ | cytosol | 2.1.1.103 | WP_000138997.1 | -
HMR_0775: Phosphatidate Phosphatase | H2O + sphingosine 1-phosphate(1-) → phosphate + sphingosine(1+) | cytosol | 3.1.3.4 | WP_001336489.1 | -
NEU21: Sialidase, Cytosol (Neu2) | N-acetylneuraminosyl-D-galactosyl-N-acetyl-D-galactosaminyl-(N-acetylneuraminosyl)-D-galactosyl-D-glucosylceramide dianion + H2O → N-acetylneuraminate + ganglioside GM1 | cytosol | - | WP_000871512.1 | -
SERPT: Serine C-Palmitoyltransferase | H+ + Palmitoyl-CoA (n-C16:0CoA) + L-serine → (2S)-1-hydroxy-3-oxooctadecan-2-aminium + CO2 + CoA | cytosol | 2.3.1.50 | WP_000184811.1 | -
r0787: 3-Sn-Phosphatidate Phosphohydrolase Sphingolipid Metabolism | H2O + (2S,3R)-2-azaniumyl-3-hydroxyoctadecyl phosphate → phosphate + sphinganine(1+) | cytosol | 3.1.3.4 | WP_001336489.1 | -

Genes: WP_000871512.1, WP_000177906.1, ECK5_RS22480, WP_001336489.1, ECK5_RS13260, WP_000184811.1, WP_000461657.1, WP_000138997.1